Starch and sucrose metabolism in Staphylococcus aureus M1119
Subsystem of AGORA2 Staphylococcus aureus M1119, a genome-scale metabolic model of Staphylococcus aureus M1119, version 2.01. It holds 5 reactions and 3 genes.

1. beta-fructofuranosidase, EC 3.2.1.26
   Water + Sucrose 6-phosphate → D-Fructose + D-Glucose 6-phosphate  (cytosol)

2. Alpha-Glucosidase, EC 3.2.1.20
   Water + Maltose → 2 D-glucose  (cytosol)
   Genes: U5U_RS14755

3. maltose-6-phosphate hydrolase, EC 3.2.1.122
   Water + Maltose 6-phosphate → D-Glucose 6-phosphate + D-glucose  (cytosol)

4. maltose O-acetyltransferase, EC 2.3.1.79
   Acetyl-CoA + Maltose ⇌ Acetyl-maltose + Coenzyme A  (cytosol)
   Genes: U5U_RS05840

5. trehalose-6-phosphate hydrolase, EC 3.2.1.93
   Water + alpha,alpha-Trehalose 6-phosphate → D-Glucose 6-phosphate + D-glucose  (cytosol)
   Genes: U5U_RS08765

Genes: U5U_RS14755, U5U_RS05840, U5U_RS08765